ME_matrix_GlcAer_WT (opencobra/cobratoolbox): Reactions with no subsystem (part 158 of 494)
Organism: an organism or community that the file does not name
61636 reactions.

- 2090 EF-G.GTP + 55 EF-Tu.GTP.ala1-tRNA + 33 EF-Tu.GTP.ala2-tRNA + 110 EF-Tu.GTP.arg1-tRNA + 110 EF-Tu.GTP.asn1-tRNA + 132 EF-Tu.GTP.asp1-tRNA + 22 EF-Tu.GTP.cysT-tRNA + 44 EF-Tu.GTP.gln1-tRNA + 33 EF-Tu.GTP.gln2-tRNA + 220 EF-Tu.GTP.glu1-tRNA + 143 EF-Tu.GTP.gly1-tRNA + 22 EF-Tu.GTP.glyU-tRNA + 44 EF-Tu.GTP.hisR-tRNA + 154 EF-Tu.GTP.ile1-tRNA + 11 EF-Tu.GTP.ile2-tRNA + 99 EF-Tu.GTP.leu1-tRNA + 22 EF-Tu.GTP.leu2-tRNA + 66 EF-Tu.GTP.leuU-tRNA + 11 EF-Tu.GTP.leuW-tRNA + 33 EF-Tu.GTP.leuZ-tRNA + 121 EF-Tu.GTP.lys1-tRNA + 33 EF-Tu.GTP.met1-tRNA + 66 EF-Tu.GTP.phe1-tRNA + 22 EF-Tu.GTP.pro1-tRNA + 11 EF-Tu.GTP.proM-tRNA + 11 EF-Tu.GTP.ser1-tRNA + 11 EF-Tu.GTP.ser3-tRNA + 11 EF-Tu.GTP.serT-tRNA + 44 EF-Tu.GTP.serV-tRNA + 55 EF-Tu.GTP.thr1-tRNA + 22 EF-Tu.GTP.thr2-tRNA + 77 EF-Tu.GTP.thr3-tRNA + 11 EF-Tu.GTP.trpT-tRNA + 88 EF-Tu.GTP.tyr1-tRNA + 88 EF-Tu.GTP.val1-tRNA + 22 EF-Tu.GTP.val2-tRNA + 33 EF-Tu.GTP.val3-tRNA + 10450 mg2 + rib_ini_b2467_11 -> rib_70_elo1_b2467_11_cplx. tl_elo_b2467_11_rib1, no gene assigned.
- 2079 H2O + rib_70_elo1_b2467_11_cplx -> 2079 EF-G.GDP + 2079 EF-Tu.GDP + 55 ala1_tRNA + 33 ala2_tRNA + 110 arg1_tRNA + 110 asn1_tRNA + 121 asp1_tRNA + 22 cysT_tRNA + 11 fmet_tRNA + 44 gln1_tRNA + 33 gln2_tRNA + 220 glu1_tRNA + 143 gly1_tRNA + 22 glyU_tRNA + 4158 H+ + 44 hisR_tRNA + 154 ile1_tRNA + 11 ile2_tRNA + 99 leu1_tRNA + 22 leu2_tRNA + 66 leuU_tRNA + 11 leuW_tRNA + 33 leuZ_tRNA + 121 lys1_tRNA + 33 met1_tRNA + 10450 mg2 + 66 phe1_tRNA + 4158 Phosphate + 22 pro1_tRNA + 11 proM_tRNA + rib_70_elo2_b2467_11_cplx + 11 ser1_tRNA + 11 ser3_tRNA + 11 serT_tRNA + 44 serV_tRNA + 55 thr1_tRNA + 22 thr2_tRNA + 77 thr3_tRNA + 11 trpT_tRNA + 88 tyr1_tRNA + 88 val1_tRNA + 22 val2_tRNA + 33 val3_tRNA. tl_elo_b2467_11_rib2, no gene assigned.
- 190 EF-G.GTP + 5 EF-Tu.GTP.ala1-tRNA + 3 EF-Tu.GTP.ala2-tRNA + 10 EF-Tu.GTP.arg1-tRNA + 10 EF-Tu.GTP.asn1-tRNA + 12 EF-Tu.GTP.asp1-tRNA + 2 EF-Tu.GTP.cysT-tRNA + 4 EF-Tu.GTP.gln1-tRNA + 3 EF-Tu.GTP.gln2-tRNA + 20 EF-Tu.GTP.glu1-tRNA + 13 EF-Tu.GTP.gly1-tRNA + 2 EF-Tu.GTP.glyU-tRNA + 4 EF-Tu.GTP.hisR-tRNA + 14 EF-Tu.GTP.ile1-tRNA + EF-Tu.GTP.ile2-tRNA + 9 EF-Tu.GTP.leu1-tRNA + 2 EF-Tu.GTP.leu2-tRNA + 6 EF-Tu.GTP.leuU-tRNA + EF-Tu.GTP.leuW-tRNA + 3 EF-Tu.GTP.leuZ-tRNA + 11 EF-Tu.GTP.lys1-tRNA + 3 EF-Tu.GTP.met1-tRNA + 6 EF-Tu.GTP.phe1-tRNA + 2 EF-Tu.GTP.pro1-tRNA + EF-Tu.GTP.proM-tRNA + EF-Tu.GTP.ser1-tRNA + EF-Tu.GTP.ser3-tRNA + EF-Tu.GTP.serT-tRNA + 4 EF-Tu.GTP.serV-tRNA + 5 EF-Tu.GTP.thr1-tRNA + 2 EF-Tu.GTP.thr2-tRNA + 7 EF-Tu.GTP.thr3-tRNA + EF-Tu.GTP.trpT-tRNA + 8 EF-Tu.GTP.tyr1-tRNA + 8 EF-Tu.GTP.val1-tRNA + 2 EF-Tu.GTP.val2-tRNA + 3 EF-Tu.GTP.val3-tRNA + 950 mg2 + rib_ini_b2467_1 -> rib_70_elo1_b2467_1_cplx. tl_elo_b2467_1_rib1, no gene assigned.
- 189 H2O + rib_70_elo1_b2467_1_cplx -> 189 EF-G.GDP + 189 EF-Tu.GDP + 5 ala1_tRNA + 3 ala2_tRNA + 10 arg1_tRNA + 10 asn1_tRNA + 11 asp1_tRNA + 2 cysT_tRNA + fmet_tRNA + 4 gln1_tRNA + 3 gln2_tRNA + 20 glu1_tRNA + 13 gly1_tRNA + 2 glyU_tRNA + 378 H+ + 4 hisR_tRNA + 14 ile1_tRNA + ile2_tRNA + 9 leu1_tRNA + 2 leu2_tRNA + 6 leuU_tRNA + leuW_tRNA + 3 leuZ_tRNA + 11 lys1_tRNA + 3 met1_tRNA + 950 mg2 + 6 phe1_tRNA + 378 Phosphate + 2 pro1_tRNA + proM_tRNA + rib_70_elo2_b2467_1_cplx + ser1_tRNA + ser3_tRNA + serT_tRNA + 4 serV_tRNA + 5 thr1_tRNA + 2 thr2_tRNA + 7 thr3_tRNA + trpT_tRNA + 8 tyr1_tRNA + 8 val1_tRNA + 2 val2_tRNA + 3 val3_tRNA. tl_elo_b2467_1_rib2, no gene assigned.
- 950 EF-G.GTP + 25 EF-Tu.GTP.ala1-tRNA + 15 EF-Tu.GTP.ala2-tRNA + 50 EF-Tu.GTP.arg1-tRNA + 50 EF-Tu.GTP.asn1-tRNA + 60 EF-Tu.GTP.asp1-tRNA + 10 EF-Tu.GTP.cysT-tRNA + 20 EF-Tu.GTP.gln1-tRNA + 15 EF-Tu.GTP.gln2-tRNA + 100 EF-Tu.GTP.glu1-tRNA + 65 EF-Tu.GTP.gly1-tRNA + 10 EF-Tu.GTP.glyU-tRNA + 20 EF-Tu.GTP.hisR-tRNA + 70 EF-Tu.GTP.ile1-tRNA + 5 EF-Tu.GTP.ile2-tRNA + 45 EF-Tu.GTP.leu1-tRNA + 10 EF-Tu.GTP.leu2-tRNA + 30 EF-Tu.GTP.leuU-tRNA + 5 EF-Tu.GTP.leuW-tRNA + 15 EF-Tu.GTP.leuZ-tRNA + 55 EF-Tu.GTP.lys1-tRNA + 15 EF-Tu.GTP.met1-tRNA + 30 EF-Tu.GTP.phe1-tRNA + 10 EF-Tu.GTP.pro1-tRNA + 5 EF-Tu.GTP.proM-tRNA + 5 EF-Tu.GTP.ser1-tRNA + 5 EF-Tu.GTP.ser3-tRNA + 5 EF-Tu.GTP.serT-tRNA + 20 EF-Tu.GTP.serV-tRNA + 25 EF-Tu.GTP.thr1-tRNA + 10 EF-Tu.GTP.thr2-tRNA + 35 EF-Tu.GTP.thr3-tRNA + 5 EF-Tu.GTP.trpT-tRNA + 40 EF-Tu.GTP.tyr1-tRNA + 40 EF-Tu.GTP.val1-tRNA + 10 EF-Tu.GTP.val2-tRNA + 15 EF-Tu.GTP.val3-tRNA + 4750 mg2 + rib_ini_b2467_5 -> rib_70_elo1_b2467_5_cplx. tl_elo_b2467_5_rib1, no gene assigned.
- 945 H2O + rib_70_elo1_b2467_5_cplx -> 945 EF-G.GDP + 945 EF-Tu.GDP + 25 ala1_tRNA + 15 ala2_tRNA + 50 arg1_tRNA + 50 asn1_tRNA + 55 asp1_tRNA + 10 cysT_tRNA + 5 fmet_tRNA + 20 gln1_tRNA + 15 gln2_tRNA + 100 glu1_tRNA + 65 gly1_tRNA + 10 glyU_tRNA + 1890 H+ + 20 hisR_tRNA + 70 ile1_tRNA + 5 ile2_tRNA + 45 leu1_tRNA + 10 leu2_tRNA + 30 leuU_tRNA + 5 leuW_tRNA + 15 leuZ_tRNA + 55 lys1_tRNA + 15 met1_tRNA + 4750 mg2 + 30 phe1_tRNA + 1890 Phosphate + 10 pro1_tRNA + 5 proM_tRNA + rib_70_elo2_b2467_5_cplx + 5 ser1_tRNA + 5 ser3_tRNA + 5 serT_tRNA + 20 serV_tRNA + 25 thr1_tRNA + 10 thr2_tRNA + 35 thr3_tRNA + 5 trpT_tRNA + 40 tyr1_tRNA + 40 val1_tRNA + 10 val2_tRNA + 15 val3_tRNA. tl_elo_b2467_5_rib2, no gene assigned.
- 117 EF-G.GTP + 7 EF-Tu.GTP.ala1-tRNA + 2 EF-Tu.GTP.ala2-tRNA + 8 EF-Tu.GTP.arg1-tRNA + 7 EF-Tu.GTP.asn1-tRNA + 9 EF-Tu.GTP.asp1-tRNA + 2 EF-Tu.GTP.cysT-tRNA + EF-Tu.GTP.gln1-tRNA + EF-Tu.GTP.gln2-tRNA + 7 EF-Tu.GTP.glu1-tRNA + 5 EF-Tu.GTP.gly1-tRNA + EF-Tu.GTP.glyU-tRNA + 2 EF-Tu.GTP.hisR-tRNA + 7 EF-Tu.GTP.ile1-tRNA + 5 EF-Tu.GTP.leu1-tRNA + 2 EF-Tu.GTP.leu2-tRNA + 3 EF-Tu.GTP.leuU-tRNA + 4 EF-Tu.GTP.leuZ-tRNA + 7 EF-Tu.GTP.lys1-tRNA + 3 EF-Tu.GTP.met1-tRNA + 5 EF-Tu.GTP.phe1-tRNA + 2 EF-Tu.GTP.pro2-tRNA + EF-Tu.GTP.proL-tRNA + EF-Tu.GTP.proM-tRNA + EF-Tu.GTP.ser1-tRNA + EF-Tu.GTP.ser2-tRNA + 3 EF-Tu.GTP.serV-tRNA + 6 EF-Tu.GTP.thr1-tRNA + EF-Tu.GTP.thr2-tRNA + 2 EF-Tu.GTP.thrU-tRNA + 3 EF-Tu.GTP.trpT-tRNA + 4 EF-Tu.GTP.tyr1-tRNA + 2 EF-Tu.GTP.val1-tRNA + EF-Tu.GTP.val2-tRNA + EF-Tu.GTP.val3-tRNA + 585 mg2 + rib_ini_b2471_1 -> rib_70_elo1_b2471_1_cplx. tl_elo_b2471_1_rib1, no gene assigned.
- 116 H2O + rib_70_elo1_b2471_1_cplx -> 116 EF-G.GDP + 116 EF-Tu.GDP + 7 ala1_tRNA + 2 ala2_tRNA + 8 arg1_tRNA + 7 asn1_tRNA + 9 asp1_tRNA + 2 cysT_tRNA + fmet_tRNA + gln1_tRNA + gln2_tRNA + 7 glu1_tRNA + 5 gly1_tRNA + glyU_tRNA + 232 H+ + 2 hisR_tRNA + 7 ile1_tRNA + 5 leu1_tRNA + 2 leu2_tRNA + 3 leuU_tRNA + 4 leuZ_tRNA + 7 lys1_tRNA + 3 met1_tRNA + 585 mg2 + 5 phe1_tRNA + 232 Phosphate + 2 pro2_tRNA + proL_tRNA + proM_tRNA + rib_70_elo2_b2471_1_cplx + ser1_tRNA + ser2_tRNA + 3 serV_tRNA + 6 thr1_tRNA + thr2_tRNA + 2 thrU_tRNA + 3 trpT_tRNA + 4 tyr1_tRNA + val1_tRNA + val2_tRNA + val3_tRNA. tl_elo_b2471_1_rib2, no gene assigned.
- 351 EF-G.GTP + 21 EF-Tu.GTP.ala1-tRNA + 6 EF-Tu.GTP.ala2-tRNA + 24 EF-Tu.GTP.arg1-tRNA + 21 EF-Tu.GTP.asn1-tRNA + 27 EF-Tu.GTP.asp1-tRNA + 6 EF-Tu.GTP.cysT-tRNA + 3 EF-Tu.GTP.gln1-tRNA + 3 EF-Tu.GTP.gln2-tRNA + 21 EF-Tu.GTP.glu1-tRNA + 15 EF-Tu.GTP.gly1-tRNA + 3 EF-Tu.GTP.glyU-tRNA + 6 EF-Tu.GTP.hisR-tRNA + 21 EF-Tu.GTP.ile1-tRNA + 15 EF-Tu.GTP.leu1-tRNA + 6 EF-Tu.GTP.leu2-tRNA + 9 EF-Tu.GTP.leuU-tRNA + 12 EF-Tu.GTP.leuZ-tRNA + 21 EF-Tu.GTP.lys1-tRNA + 9 EF-Tu.GTP.met1-tRNA + 15 EF-Tu.GTP.phe1-tRNA + 6 EF-Tu.GTP.pro2-tRNA + 3 EF-Tu.GTP.proL-tRNA + 3 EF-Tu.GTP.proM-tRNA + 3 EF-Tu.GTP.ser1-tRNA + 3 EF-Tu.GTP.ser2-tRNA + 9 EF-Tu.GTP.serV-tRNA + 18 EF-Tu.GTP.thr1-tRNA + 3 EF-Tu.GTP.thr2-tRNA + 6 EF-Tu.GTP.thrU-tRNA + 9 EF-Tu.GTP.trpT-tRNA + 12 EF-Tu.GTP.tyr1-tRNA + 6 EF-Tu.GTP.val1-tRNA + 3 EF-Tu.GTP.val2-tRNA + 3 EF-Tu.GTP.val3-tRNA + 1755 mg2 + rib_ini_b2471_3 -> rib_70_elo1_b2471_3_cplx. tl_elo_b2471_3_rib1, no gene assigned.
- 348 H2O + rib_70_elo1_b2471_3_cplx -> 348 EF-G.GDP + 348 EF-Tu.GDP + 21 ala1_tRNA + 6 ala2_tRNA + 24 arg1_tRNA + 21 asn1_tRNA + 27 asp1_tRNA + 6 cysT_tRNA + 3 fmet_tRNA + 3 gln1_tRNA + 3 gln2_tRNA + 21 glu1_tRNA + 15 gly1_tRNA + 3 glyU_tRNA + 696 H+ + 6 hisR_tRNA + 21 ile1_tRNA + 15 leu1_tRNA + 6 leu2_tRNA + 9 leuU_tRNA + 12 leuZ_tRNA + 21 lys1_tRNA + 9 met1_tRNA + 1755 mg2 + 15 phe1_tRNA + 696 Phosphate + 6 pro2_tRNA + 3 proL_tRNA + 3 proM_tRNA + rib_70_elo2_b2471_3_cplx + 3 ser1_tRNA + 3 ser2_tRNA + 9 serV_tRNA + 18 thr1_tRNA + 3 thr2_tRNA + 6 thrU_tRNA + 9 trpT_tRNA + 12 tyr1_tRNA + 3 val1_tRNA + 3 val2_tRNA + 3 val3_tRNA. tl_elo_b2471_3_rib2, no gene assigned.
- 702 EF-G.GTP + 42 EF-Tu.GTP.ala1-tRNA + 12 EF-Tu.GTP.ala2-tRNA + 48 EF-Tu.GTP.arg1-tRNA + 42 EF-Tu.GTP.asn1-tRNA + 54 EF-Tu.GTP.asp1-tRNA + 12 EF-Tu.GTP.cysT-tRNA + 6 EF-Tu.GTP.gln1-tRNA + 6 EF-Tu.GTP.gln2-tRNA + 42 EF-Tu.GTP.glu1-tRNA + 30 EF-Tu.GTP.gly1-tRNA + 6 EF-Tu.GTP.glyU-tRNA + 12 EF-Tu.GTP.hisR-tRNA + 42 EF-Tu.GTP.ile1-tRNA + 30 EF-Tu.GTP.leu1-tRNA + 12 EF-Tu.GTP.leu2-tRNA + 18 EF-Tu.GTP.leuU-tRNA + 24 EF-Tu.GTP.leuZ-tRNA + 42 EF-Tu.GTP.lys1-tRNA + 18 EF-Tu.GTP.met1-tRNA + 30 EF-Tu.GTP.phe1-tRNA + 12 EF-Tu.GTP.pro2-tRNA + 6 EF-Tu.GTP.proL-tRNA + 6 EF-Tu.GTP.proM-tRNA + 6 EF-Tu.GTP.ser1-tRNA + 6 EF-Tu.GTP.ser2-tRNA + 18 EF-Tu.GTP.serV-tRNA + 36 EF-Tu.GTP.thr1-tRNA + 6 EF-Tu.GTP.thr2-tRNA + 12 EF-Tu.GTP.thrU-tRNA + 18 EF-Tu.GTP.trpT-tRNA + 24 EF-Tu.GTP.tyr1-tRNA + 12 EF-Tu.GTP.val1-tRNA + 6 EF-Tu.GTP.val2-tRNA + 6 EF-Tu.GTP.val3-tRNA + 3510 mg2 + rib_ini_b2471_6 -> rib_70_elo1_b2471_6_cplx. tl_elo_b2471_6_rib1, no gene assigned.
- 696 H2O + rib_70_elo1_b2471_6_cplx -> 696 EF-G.GDP + 696 EF-Tu.GDP + 42 ala1_tRNA + 12 ala2_tRNA + 48 arg1_tRNA + 42 asn1_tRNA + 54 asp1_tRNA + 12 cysT_tRNA + 6 fmet_tRNA + 6 gln1_tRNA + 6 gln2_tRNA + 42 glu1_tRNA + 30 gly1_tRNA + 6 glyU_tRNA + 1392 H+ + 12 hisR_tRNA + 42 ile1_tRNA + 30 leu1_tRNA + 12 leu2_tRNA + 18 leuU_tRNA + 24 leuZ_tRNA + 42 lys1_tRNA + 18 met1_tRNA + 3510 mg2 + 30 phe1_tRNA + 1392 Phosphate + 12 pro2_tRNA + 6 proL_tRNA + 6 proM_tRNA + rib_70_elo2_b2471_6_cplx + 6 ser1_tRNA + 6 ser2_tRNA + 18 serV_tRNA + 36 thr1_tRNA + 6 thr2_tRNA + 12 thrU_tRNA + 18 trpT_tRNA + 24 tyr1_tRNA + 6 val1_tRNA + 6 val2_tRNA + 6 val3_tRNA. tl_elo_b2471_6_rib2, no gene assigned.
- 4114 EF-G.GTP + 286 EF-Tu.GTP.ala1-tRNA + 154 EF-Tu.GTP.ala2-tRNA + 242 EF-Tu.GTP.arg1-tRNA + 209 EF-Tu.GTP.asn1-tRNA + 209 EF-Tu.GTP.asp1-tRNA + 55 EF-Tu.GTP.cysT-tRNA + 176 EF-Tu.GTP.gln1-tRNA + 44 EF-Tu.GTP.gln2-tRNA + 264 EF-Tu.GTP.glu1-tRNA + 176 EF-Tu.GTP.gly1-tRNA + 44 EF-Tu.GTP.glyT-tRNA + 99 EF-Tu.GTP.glyU-tRNA + 121 EF-Tu.GTP.hisR-tRNA + 209 EF-Tu.GTP.ile1-tRNA + 154 EF-Tu.GTP.leu1-tRNA + 44 EF-Tu.GTP.leu2-tRNA + 110 EF-Tu.GTP.leuU-tRNA + 22 EF-Tu.GTP.leuW-tRNA + 55 EF-Tu.GTP.leuZ-tRNA + 88 EF-Tu.GTP.lys1-tRNA + 110 EF-Tu.GTP.met1-tRNA + 187 EF-Tu.GTP.phe1-tRNA + 99 EF-Tu.GTP.pro1-tRNA + 44 EF-Tu.GTP.pro2-tRNA + 33 EF-Tu.GTP.proL-tRNA + 22 EF-Tu.GTP.proM-tRNA + 33 EF-Tu.GTP.ser1-tRNA + 11 EF-Tu.GTP.ser2-tRNA + 33 EF-Tu.GTP.ser3-tRNA + 11 EF-Tu.GTP.serT-tRNA + 66 EF-Tu.GTP.serV-tRNA + 110 EF-Tu.GTP.thr1-tRNA + 22 EF-Tu.GTP.thr2-tRNA + 77 EF-Tu.GTP.thr3-tRNA + 22 EF-Tu.GTP.thrU-tRNA + 66 EF-Tu.GTP.trpT-tRNA + 55 EF-Tu.GTP.tyr1-tRNA + 198 EF-Tu.GTP.val1-tRNA + 66 EF-Tu.GTP.val2-tRNA + 88 EF-Tu.GTP.val3-tRNA + 20570 mg2 + rib_ini_b2472_11 -> rib_70_elo1_b2472_11_cplx. tl_elo_b2472_11_rib1, no gene assigned.
- 4103 H2O + rib_70_elo1_b2472_11_cplx -> 4103 EF-G.GDP + 4103 EF-Tu.GDP + 286 ala1_tRNA + 143 ala2_tRNA + 242 arg1_tRNA + 209 asn1_tRNA + 209 asp1_tRNA + 55 cysT_tRNA + 11 fmet_tRNA + 176 gln1_tRNA + 44 gln2_tRNA + 264 glu1_tRNA + 176 gly1_tRNA + 44 glyT_tRNA + 99 glyU_tRNA + 8206 H+ + 121 hisR_tRNA + 209 ile1_tRNA + 154 leu1_tRNA + 44 leu2_tRNA + 110 leuU_tRNA + 22 leuW_tRNA + 55 leuZ_tRNA + 88 lys1_tRNA + 110 met1_tRNA + 20570 mg2 + 187 phe1_tRNA + 8206 Phosphate + 99 pro1_tRNA + 44 pro2_tRNA + 33 proL_tRNA + 22 proM_tRNA + rib_70_elo2_b2472_11_cplx + 33 ser1_tRNA + 11 ser2_tRNA + 33 ser3_tRNA + 11 serT_tRNA + 66 serV_tRNA + 110 thr1_tRNA + 22 thr2_tRNA + 77 thr3_tRNA + 22 thrU_tRNA + 66 trpT_tRNA + 55 tyr1_tRNA + 198 val1_tRNA + 66 val2_tRNA + 88 val3_tRNA. tl_elo_b2472_11_rib2, no gene assigned.
- 374 EF-G.GTP + 26 EF-Tu.GTP.ala1-tRNA + 14 EF-Tu.GTP.ala2-tRNA + 22 EF-Tu.GTP.arg1-tRNA + 19 EF-Tu.GTP.asn1-tRNA + 19 EF-Tu.GTP.asp1-tRNA + 5 EF-Tu.GTP.cysT-tRNA + 16 EF-Tu.GTP.gln1-tRNA + 4 EF-Tu.GTP.gln2-tRNA + 24 EF-Tu.GTP.glu1-tRNA + 16 EF-Tu.GTP.gly1-tRNA + 4 EF-Tu.GTP.glyT-tRNA + 9 EF-Tu.GTP.glyU-tRNA + 11 EF-Tu.GTP.hisR-tRNA + 19 EF-Tu.GTP.ile1-tRNA + 14 EF-Tu.GTP.leu1-tRNA + 4 EF-Tu.GTP.leu2-tRNA + 10 EF-Tu.GTP.leuU-tRNA + 2 EF-Tu.GTP.leuW-tRNA + 5 EF-Tu.GTP.leuZ-tRNA + 8 EF-Tu.GTP.lys1-tRNA + 10 EF-Tu.GTP.met1-tRNA + 17 EF-Tu.GTP.phe1-tRNA + 9 EF-Tu.GTP.pro1-tRNA + 4 EF-Tu.GTP.pro2-tRNA + 3 EF-Tu.GTP.proL-tRNA + 2 EF-Tu.GTP.proM-tRNA + 3 EF-Tu.GTP.ser1-tRNA + EF-Tu.GTP.ser2-tRNA + 3 EF-Tu.GTP.ser3-tRNA + EF-Tu.GTP.serT-tRNA + 6 EF-Tu.GTP.serV-tRNA + 10 EF-Tu.GTP.thr1-tRNA + 2 EF-Tu.GTP.thr2-tRNA + 7 EF-Tu.GTP.thr3-tRNA + 2 EF-Tu.GTP.thrU-tRNA + 6 EF-Tu.GTP.trpT-tRNA + 5 EF-Tu.GTP.tyr1-tRNA + 18 EF-Tu.GTP.val1-tRNA + 6 EF-Tu.GTP.val2-tRNA + 8 EF-Tu.GTP.val3-tRNA + 1870 mg2 + rib_ini_b2472_1 -> rib_70_elo1_b2472_1_cplx. tl_elo_b2472_1_rib1, no gene assigned.
- 373 H2O + rib_70_elo1_b2472_1_cplx -> 373 EF-G.GDP + 373 EF-Tu.GDP + 26 ala1_tRNA + 13 ala2_tRNA + 22 arg1_tRNA + 19 asn1_tRNA + 19 asp1_tRNA + 5 cysT_tRNA + fmet_tRNA + 16 gln1_tRNA + 4 gln2_tRNA + 24 glu1_tRNA + 16 gly1_tRNA + 4 glyT_tRNA + 9 glyU_tRNA + 746 H+ + 11 hisR_tRNA + 19 ile1_tRNA + 14 leu1_tRNA + 4 leu2_tRNA + 10 leuU_tRNA + 2 leuW_tRNA + 5 leuZ_tRNA + 8 lys1_tRNA + 10 met1_tRNA + 1870 mg2 + 17 phe1_tRNA + 746 Phosphate + 9 pro1_tRNA + 4 pro2_tRNA + 3 proL_tRNA + 2 proM_tRNA + rib_70_elo2_b2472_1_cplx + 3 ser1_tRNA + ser2_tRNA + 3 ser3_tRNA + serT_tRNA + 6 serV_tRNA + 10 thr1_tRNA + 2 thr2_tRNA + 7 thr3_tRNA + 2 thrU_tRNA + 6 trpT_tRNA + 5 tyr1_tRNA + 18 val1_tRNA + 6 val2_tRNA + 8 val3_tRNA. tl_elo_b2472_1_rib2, no gene assigned.
- 8228 EF-G.GTP + 572 EF-Tu.GTP.ala1-tRNA + 308 EF-Tu.GTP.ala2-tRNA + 484 EF-Tu.GTP.arg1-tRNA + 418 EF-Tu.GTP.asn1-tRNA + 418 EF-Tu.GTP.asp1-tRNA + 110 EF-Tu.GTP.cysT-tRNA + 352 EF-Tu.GTP.gln1-tRNA + 88 EF-Tu.GTP.gln2-tRNA + 528 EF-Tu.GTP.glu1-tRNA + 352 EF-Tu.GTP.gly1-tRNA + 88 EF-Tu.GTP.glyT-tRNA + 198 EF-Tu.GTP.glyU-tRNA + 242 EF-Tu.GTP.hisR-tRNA + 418 EF-Tu.GTP.ile1-tRNA + 308 EF-Tu.GTP.leu1-tRNA + 88 EF-Tu.GTP.leu2-tRNA + 220 EF-Tu.GTP.leuU-tRNA + 44 EF-Tu.GTP.leuW-tRNA + 110 EF-Tu.GTP.leuZ-tRNA + 176 EF-Tu.GTP.lys1-tRNA + 220 EF-Tu.GTP.met1-tRNA + 374 EF-Tu.GTP.phe1-tRNA + 198 EF-Tu.GTP.pro1-tRNA + 88 EF-Tu.GTP.pro2-tRNA + 66 EF-Tu.GTP.proL-tRNA + 44 EF-Tu.GTP.proM-tRNA + 66 EF-Tu.GTP.ser1-tRNA + 22 EF-Tu.GTP.ser2-tRNA + 66 EF-Tu.GTP.ser3-tRNA + 22 EF-Tu.GTP.serT-tRNA + 132 EF-Tu.GTP.serV-tRNA + 220 EF-Tu.GTP.thr1-tRNA + 44 EF-Tu.GTP.thr2-tRNA + 154 EF-Tu.GTP.thr3-tRNA + 44 EF-Tu.GTP.thrU-tRNA + 132 EF-Tu.GTP.trpT-tRNA + 110 EF-Tu.GTP.tyr1-tRNA + 396 EF-Tu.GTP.val1-tRNA + 132 EF-Tu.GTP.val2-tRNA + 176 EF-Tu.GTP.val3-tRNA + 41140 mg2 + rib_ini_b2472_22 -> rib_70_elo1_b2472_22_cplx. tl_elo_b2472_22_rib1, no gene assigned.
- 8206 H2O + rib_70_elo1_b2472_22_cplx -> 8206 EF-G.GDP + 8206 EF-Tu.GDP + 572 ala1_tRNA + 286 ala2_tRNA + 484 arg1_tRNA + 418 asn1_tRNA + 418 asp1_tRNA + 110 cysT_tRNA + 22 fmet_tRNA + 352 gln1_tRNA + 88 gln2_tRNA + 528 glu1_tRNA + 352 gly1_tRNA + 88 glyT_tRNA + 198 glyU_tRNA + 16412 H+ + 242 hisR_tRNA + 418 ile1_tRNA + 308 leu1_tRNA + 88 leu2_tRNA + 220 leuU_tRNA + 44 leuW_tRNA + 110 leuZ_tRNA + 176 lys1_tRNA + 220 met1_tRNA + 41140 mg2 + 374 phe1_tRNA + 16412 Phosphate + 198 pro1_tRNA + 88 pro2_tRNA + 66 proL_tRNA + 44 proM_tRNA + rib_70_elo2_b2472_22_cplx + 66 ser1_tRNA + 22 ser2_tRNA + 66 ser3_tRNA + 22 serT_tRNA + 132 serV_tRNA + 220 thr1_tRNA + 44 thr2_tRNA + 154 thr3_tRNA + 44 thrU_tRNA + 132 trpT_tRNA + 110 tyr1_tRNA + 396 val1_tRNA + 132 val2_tRNA + 176 val3_tRNA. tl_elo_b2472_22_rib2, no gene assigned.
- 3068 EF-G.GTP + 143 EF-Tu.GTP.ala1-tRNA + 52 EF-Tu.GTP.ala2-tRNA + 182 EF-Tu.GTP.arg1-tRNA + 143 EF-Tu.GTP.asn1-tRNA + 247 EF-Tu.GTP.asp1-tRNA + 39 EF-Tu.GTP.cysT-tRNA + 39 EF-Tu.GTP.gln1-tRNA + 39 EF-Tu.GTP.gln2-tRNA + 286 EF-Tu.GTP.glu1-tRNA + 195 EF-Tu.GTP.gly1-tRNA + 13 EF-Tu.GTP.glyT-tRNA + 13 EF-Tu.GTP.glyU-tRNA + 13 EF-Tu.GTP.hisR-tRNA + 91 EF-Tu.GTP.ile1-tRNA + 312 EF-Tu.GTP.leu1-tRNA + 26 EF-Tu.GTP.leu2-tRNA + 52 EF-Tu.GTP.leuU-tRNA + 260 EF-Tu.GTP.lys1-tRNA + 104 EF-Tu.GTP.met1-tRNA + 156 EF-Tu.GTP.phe1-tRNA + 91 EF-Tu.GTP.pro1-tRNA + 26 EF-Tu.GTP.ser1-tRNA + 26 EF-Tu.GTP.ser2-tRNA + 13 EF-Tu.GTP.serT-tRNA + 65 EF-Tu.GTP.serV-tRNA + 52 EF-Tu.GTP.thr1-tRNA + 13 EF-Tu.GTP.thr2-tRNA + 39 EF-Tu.GTP.thr3-tRNA + 26 EF-Tu.GTP.trpT-tRNA + 91 EF-Tu.GTP.tyr1-tRNA + 156 EF-Tu.GTP.val1-tRNA + 52 EF-Tu.GTP.val2-tRNA + 13 EF-Tu.GTP.val3-tRNA + 15340 mg2 + rib_ini_b2476_13 -> rib_70_elo1_b2476_13_cplx. tl_elo_b2476_13_rib1, no gene assigned.
- 3055 H2O + rib_70_elo1_b2476_13_cplx -> 3055 EF-G.GDP + 3055 EF-Tu.GDP + 143 ala1_tRNA + 52 ala2_tRNA + 182 arg1_tRNA + 143 asn1_tRNA + 234 asp1_tRNA + 39 cysT_tRNA + 13 fmet_tRNA + 39 gln1_tRNA + 39 gln2_tRNA + 286 glu1_tRNA + 195 gly1_tRNA + 13 glyT_tRNA + 13 glyU_tRNA + 6110 H+ + 13 hisR_tRNA + 91 ile1_tRNA + 312 leu1_tRNA + 26 leu2_tRNA + 52 leuU_tRNA + 260 lys1_tRNA + 104 met1_tRNA + 15340 mg2 + 156 phe1_tRNA + 6110 Phosphate + 91 pro1_tRNA + rib_70_elo2_b2476_13_cplx + 26 ser1_tRNA + 26 ser2_tRNA + 13 serT_tRNA + 65 serV_tRNA + 52 thr1_tRNA + 13 thr2_tRNA + 39 thr3_tRNA + 26 trpT_tRNA + 91 tyr1_tRNA + 156 val1_tRNA + 52 val2_tRNA + 13 val3_tRNA. tl_elo_b2476_13_rib2, no gene assigned.
- 236 EF-G.GTP + 11 EF-Tu.GTP.ala1-tRNA + 4 EF-Tu.GTP.ala2-tRNA + 14 EF-Tu.GTP.arg1-tRNA + 11 EF-Tu.GTP.asn1-tRNA + 19 EF-Tu.GTP.asp1-tRNA + 3 EF-Tu.GTP.cysT-tRNA + 3 EF-Tu.GTP.gln1-tRNA + 3 EF-Tu.GTP.gln2-tRNA + 22 EF-Tu.GTP.glu1-tRNA + 15 EF-Tu.GTP.gly1-tRNA + EF-Tu.GTP.glyT-tRNA + EF-Tu.GTP.glyU-tRNA + EF-Tu.GTP.hisR-tRNA + 7 EF-Tu.GTP.ile1-tRNA + 24 EF-Tu.GTP.leu1-tRNA + 2 EF-Tu.GTP.leu2-tRNA + 4 EF-Tu.GTP.leuU-tRNA + 20 EF-Tu.GTP.lys1-tRNA + 8 EF-Tu.GTP.met1-tRNA + 12 EF-Tu.GTP.phe1-tRNA + 7 EF-Tu.GTP.pro1-tRNA + 2 EF-Tu.GTP.ser1-tRNA + 2 EF-Tu.GTP.ser2-tRNA + EF-Tu.GTP.serT-tRNA + 5 EF-Tu.GTP.serV-tRNA + 4 EF-Tu.GTP.thr1-tRNA + EF-Tu.GTP.thr2-tRNA + 3 EF-Tu.GTP.thr3-tRNA + 2 EF-Tu.GTP.trpT-tRNA + 7 EF-Tu.GTP.tyr1-tRNA + 12 EF-Tu.GTP.val1-tRNA + 4 EF-Tu.GTP.val2-tRNA + EF-Tu.GTP.val3-tRNA + 1180 mg2 + rib_ini_b2476_1 -> rib_70_elo1_b2476_1_cplx. tl_elo_b2476_1_rib1, no gene assigned.
- 235 H2O + rib_70_elo1_b2476_1_cplx -> 235 EF-G.GDP + 235 EF-Tu.GDP + 11 ala1_tRNA + 4 ala2_tRNA + 14 arg1_tRNA + 11 asn1_tRNA + 18 asp1_tRNA + 3 cysT_tRNA + fmet_tRNA + 3 gln1_tRNA + 3 gln2_tRNA + 22 glu1_tRNA + 15 gly1_tRNA + glyT_tRNA + glyU_tRNA + 470 H+ + hisR_tRNA + 7 ile1_tRNA + 24 leu1_tRNA + 2 leu2_tRNA + 4 leuU_tRNA + 20 lys1_tRNA + 8 met1_tRNA + 1180 mg2 + 12 phe1_tRNA + 470 Phosphate + 7 pro1_tRNA + rib_70_elo2_b2476_1_cplx + 2 ser1_tRNA + 2 ser2_tRNA + serT_tRNA + 5 serV_tRNA + 4 thr1_tRNA + thr2_tRNA + 3 thr3_tRNA + 2 trpT_tRNA + 7 tyr1_tRNA + 12 val1_tRNA + 4 val2_tRNA + val3_tRNA. tl_elo_b2476_1_rib2, no gene assigned.
- 1416 EF-G.GTP + 66 EF-Tu.GTP.ala1-tRNA + 24 EF-Tu.GTP.ala2-tRNA + 84 EF-Tu.GTP.arg1-tRNA + 66 EF-Tu.GTP.asn1-tRNA + 114 EF-Tu.GTP.asp1-tRNA + 18 EF-Tu.GTP.cysT-tRNA + 18 EF-Tu.GTP.gln1-tRNA + 18 EF-Tu.GTP.gln2-tRNA + 132 EF-Tu.GTP.glu1-tRNA + 90 EF-Tu.GTP.gly1-tRNA + 6 EF-Tu.GTP.glyT-tRNA + 6 EF-Tu.GTP.glyU-tRNA + 6 EF-Tu.GTP.hisR-tRNA + 42 EF-Tu.GTP.ile1-tRNA + 144 EF-Tu.GTP.leu1-tRNA + 12 EF-Tu.GTP.leu2-tRNA + 24 EF-Tu.GTP.leuU-tRNA + 120 EF-Tu.GTP.lys1-tRNA + 48 EF-Tu.GTP.met1-tRNA + 72 EF-Tu.GTP.phe1-tRNA + 42 EF-Tu.GTP.pro1-tRNA + 12 EF-Tu.GTP.ser1-tRNA + 12 EF-Tu.GTP.ser2-tRNA + 6 EF-Tu.GTP.serT-tRNA + 30 EF-Tu.GTP.serV-tRNA + 24 EF-Tu.GTP.thr1-tRNA + 6 EF-Tu.GTP.thr2-tRNA + 18 EF-Tu.GTP.thr3-tRNA + 12 EF-Tu.GTP.trpT-tRNA + 42 EF-Tu.GTP.tyr1-tRNA + 72 EF-Tu.GTP.val1-tRNA + 24 EF-Tu.GTP.val2-tRNA + 6 EF-Tu.GTP.val3-tRNA + 7080 mg2 + rib_ini_b2476_6 -> rib_70_elo1_b2476_6_cplx. tl_elo_b2476_6_rib1, no gene assigned.
- 1410 H2O + rib_70_elo1_b2476_6_cplx -> 1410 EF-G.GDP + 1410 EF-Tu.GDP + 66 ala1_tRNA + 24 ala2_tRNA + 84 arg1_tRNA + 66 asn1_tRNA + 108 asp1_tRNA + 18 cysT_tRNA + 6 fmet_tRNA + 18 gln1_tRNA + 18 gln2_tRNA + 132 glu1_tRNA + 90 gly1_tRNA + 6 glyT_tRNA + 6 glyU_tRNA + 2820 H+ + 6 hisR_tRNA + 42 ile1_tRNA + 144 leu1_tRNA + 12 leu2_tRNA + 24 leuU_tRNA + 120 lys1_tRNA + 48 met1_tRNA + 7080 mg2 + 72 phe1_tRNA + 2820 Phosphate + 42 pro1_tRNA + rib_70_elo2_b2476_6_cplx + 12 ser1_tRNA + 12 ser2_tRNA + 6 serT_tRNA + 30 serV_tRNA + 24 thr1_tRNA + 6 thr2_tRNA + 18 thr3_tRNA + 12 trpT_tRNA + 42 tyr1_tRNA + 72 val1_tRNA + 24 val2_tRNA + 6 val3_tRNA. tl_elo_b2476_6_rib2, no gene assigned.
- 3430 EF-G.GTP + 340 EF-Tu.GTP.ala1-tRNA + 90 EF-Tu.GTP.ala2-tRNA + 160 EF-Tu.GTP.arg1-tRNA + 130 EF-Tu.GTP.asn1-tRNA + 250 EF-Tu.GTP.asp1-tRNA + 10 EF-Tu.GTP.cysT-tRNA + 190 EF-Tu.GTP.gln1-tRNA + 70 EF-Tu.GTP.gln2-tRNA + 100 EF-Tu.GTP.glu1-tRNA + 230 EF-Tu.GTP.gly1-tRNA + 10 EF-Tu.GTP.glyT-tRNA + 10 EF-Tu.GTP.glyU-tRNA + 20 EF-Tu.GTP.hisR-tRNA + 70 EF-Tu.GTP.ile1-tRNA + 230 EF-Tu.GTP.leu1-tRNA + 20 EF-Tu.GTP.leu2-tRNA + 40 EF-Tu.GTP.leuU-tRNA + 10 EF-Tu.GTP.leuW-tRNA + 40 EF-Tu.GTP.leuZ-tRNA + 150 EF-Tu.GTP.lys1-tRNA + 80 EF-Tu.GTP.met1-tRNA + 50 EF-Tu.GTP.phe1-tRNA + 110 EF-Tu.GTP.pro1-tRNA + 50 EF-Tu.GTP.proM-tRNA + 50 EF-Tu.GTP.ser1-tRNA + 60 EF-Tu.GTP.ser2-tRNA + 30 EF-Tu.GTP.ser3-tRNA + 20 EF-Tu.GTP.serT-tRNA + 130 EF-Tu.GTP.serV-tRNA + 120 EF-Tu.GTP.thr1-tRNA + 60 EF-Tu.GTP.thr2-tRNA + 30 EF-Tu.GTP.thr3-tRNA + 10 EF-Tu.GTP.thrU-tRNA + 50 EF-Tu.GTP.trpT-tRNA + 110 EF-Tu.GTP.tyr1-tRNA + 130 EF-Tu.GTP.val1-tRNA + 40 EF-Tu.GTP.val2-tRNA + 130 EF-Tu.GTP.val3-tRNA + 17150 mg2 + rib_ini_b2477_10 -> rib_70_elo1_b2477_10_cplx. tl_elo_b2477_10_rib1, no gene assigned.
- 3420 H2O + rib_70_elo1_b2477_10_cplx -> 3420 EF-G.GDP + 3420 EF-Tu.GDP + 340 ala1_tRNA + 90 ala2_tRNA + 160 arg1_tRNA + 130 asn1_tRNA + 250 asp1_tRNA + 10 cysT_tRNA + 10 fmet_tRNA + 190 gln1_tRNA + 70 gln2_tRNA + 100 glu1_tRNA + 230 gly1_tRNA + 10 glyT_tRNA + 10 glyU_tRNA + 6840 H+ + 20 hisR_tRNA + 70 ile1_tRNA + 230 leu1_tRNA + 20 leu2_tRNA + 40 leuU_tRNA + 10 leuW_tRNA + 40 leuZ_tRNA + 140 lys1_tRNA + 80 met1_tRNA + 17150 mg2 + 50 phe1_tRNA + 6840 Phosphate + 110 pro1_tRNA + 50 proM_tRNA + rib_70_elo2_b2477_10_cplx + 50 ser1_tRNA + 60 ser2_tRNA + 30 ser3_tRNA + 20 serT_tRNA + 130 serV_tRNA + 120 thr1_tRNA + 60 thr2_tRNA + 30 thr3_tRNA + 10 thrU_tRNA + 50 trpT_tRNA + 110 tyr1_tRNA + 130 val1_tRNA + 40 val2_tRNA + 130 val3_tRNA. tl_elo_b2477_10_rib2, no gene assigned.
- 343 EF-G.GTP + 34 EF-Tu.GTP.ala1-tRNA + 9 EF-Tu.GTP.ala2-tRNA + 16 EF-Tu.GTP.arg1-tRNA + 13 EF-Tu.GTP.asn1-tRNA + 25 EF-Tu.GTP.asp1-tRNA + EF-Tu.GTP.cysT-tRNA + 19 EF-Tu.GTP.gln1-tRNA + 7 EF-Tu.GTP.gln2-tRNA + 10 EF-Tu.GTP.glu1-tRNA + 23 EF-Tu.GTP.gly1-tRNA + EF-Tu.GTP.glyT-tRNA + EF-Tu.GTP.glyU-tRNA + 2 EF-Tu.GTP.hisR-tRNA + 7 EF-Tu.GTP.ile1-tRNA + 23 EF-Tu.GTP.leu1-tRNA + 2 EF-Tu.GTP.leu2-tRNA + 4 EF-Tu.GTP.leuU-tRNA + EF-Tu.GTP.leuW-tRNA + 4 EF-Tu.GTP.leuZ-tRNA + 15 EF-Tu.GTP.lys1-tRNA + 8 EF-Tu.GTP.met1-tRNA + 5 EF-Tu.GTP.phe1-tRNA + 11 EF-Tu.GTP.pro1-tRNA + 5 EF-Tu.GTP.proM-tRNA + 5 EF-Tu.GTP.ser1-tRNA + 6 EF-Tu.GTP.ser2-tRNA + 3 EF-Tu.GTP.ser3-tRNA + 2 EF-Tu.GTP.serT-tRNA + 13 EF-Tu.GTP.serV-tRNA + 12 EF-Tu.GTP.thr1-tRNA + 6 EF-Tu.GTP.thr2-tRNA + 3 EF-Tu.GTP.thr3-tRNA + EF-Tu.GTP.thrU-tRNA + 5 EF-Tu.GTP.trpT-tRNA + 11 EF-Tu.GTP.tyr1-tRNA + 13 EF-Tu.GTP.val1-tRNA + 4 EF-Tu.GTP.val2-tRNA + 13 EF-Tu.GTP.val3-tRNA + 1715 mg2 + rib_ini_b2477_1 -> rib_70_elo1_b2477_1_cplx. tl_elo_b2477_1_rib1, no gene assigned.
- 342 H2O + rib_70_elo1_b2477_1_cplx -> 342 EF-G.GDP + 342 EF-Tu.GDP + 34 ala1_tRNA + 9 ala2_tRNA + 16 arg1_tRNA + 13 asn1_tRNA + 25 asp1_tRNA + cysT_tRNA + fmet_tRNA + 19 gln1_tRNA + 7 gln2_tRNA + 10 glu1_tRNA + 23 gly1_tRNA + glyT_tRNA + glyU_tRNA + 684 H+ + 2 hisR_tRNA + 7 ile1_tRNA + 23 leu1_tRNA + 2 leu2_tRNA + 4 leuU_tRNA + leuW_tRNA + 4 leuZ_tRNA + 14 lys1_tRNA + 8 met1_tRNA + 1715 mg2 + 5 phe1_tRNA + 684 Phosphate + 11 pro1_tRNA + 5 proM_tRNA + rib_70_elo2_b2477_1_cplx + 5 ser1_tRNA + 6 ser2_tRNA + 3 ser3_tRNA + 2 serT_tRNA + 13 serV_tRNA + 12 thr1_tRNA + 6 thr2_tRNA + 3 thr3_tRNA + thrU_tRNA + 5 trpT_tRNA + 11 tyr1_tRNA + 13 val1_tRNA + 4 val2_tRNA + 13 val3_tRNA. tl_elo_b2477_1_rib2, no gene assigned.
- 6860 EF-G.GTP + 680 EF-Tu.GTP.ala1-tRNA + 180 EF-Tu.GTP.ala2-tRNA + 320 EF-Tu.GTP.arg1-tRNA + 260 EF-Tu.GTP.asn1-tRNA + 500 EF-Tu.GTP.asp1-tRNA + 20 EF-Tu.GTP.cysT-tRNA + 380 EF-Tu.GTP.gln1-tRNA + 140 EF-Tu.GTP.gln2-tRNA + 200 EF-Tu.GTP.glu1-tRNA + 460 EF-Tu.GTP.gly1-tRNA + 20 EF-Tu.GTP.glyT-tRNA + 20 EF-Tu.GTP.glyU-tRNA + 40 EF-Tu.GTP.hisR-tRNA + 140 EF-Tu.GTP.ile1-tRNA + 460 EF-Tu.GTP.leu1-tRNA + 40 EF-Tu.GTP.leu2-tRNA + 80 EF-Tu.GTP.leuU-tRNA + 20 EF-Tu.GTP.leuW-tRNA + 80 EF-Tu.GTP.leuZ-tRNA + 300 EF-Tu.GTP.lys1-tRNA + 160 EF-Tu.GTP.met1-tRNA + 100 EF-Tu.GTP.phe1-tRNA + 220 EF-Tu.GTP.pro1-tRNA + 100 EF-Tu.GTP.proM-tRNA + 100 EF-Tu.GTP.ser1-tRNA + 120 EF-Tu.GTP.ser2-tRNA + 60 EF-Tu.GTP.ser3-tRNA + 40 EF-Tu.GTP.serT-tRNA + 260 EF-Tu.GTP.serV-tRNA + 240 EF-Tu.GTP.thr1-tRNA + 120 EF-Tu.GTP.thr2-tRNA + 60 EF-Tu.GTP.thr3-tRNA + 20 EF-Tu.GTP.thrU-tRNA + 100 EF-Tu.GTP.trpT-tRNA + 220 EF-Tu.GTP.tyr1-tRNA + 260 EF-Tu.GTP.val1-tRNA + 80 EF-Tu.GTP.val2-tRNA + 260 EF-Tu.GTP.val3-tRNA + 34300 mg2 + rib_ini_b2477_20 -> rib_70_elo1_b2477_20_cplx. tl_elo_b2477_20_rib1, no gene assigned.
- 6840 H2O + rib_70_elo1_b2477_20_cplx -> 6840 EF-G.GDP + 6840 EF-Tu.GDP + 680 ala1_tRNA + 180 ala2_tRNA + 320 arg1_tRNA + 260 asn1_tRNA + 500 asp1_tRNA + 20 cysT_tRNA + 20 fmet_tRNA + 380 gln1_tRNA + 140 gln2_tRNA + 200 glu1_tRNA + 460 gly1_tRNA + 20 glyT_tRNA + 20 glyU_tRNA + 13680 H+ + 40 hisR_tRNA + 140 ile1_tRNA + 460 leu1_tRNA + 40 leu2_tRNA + 80 leuU_tRNA + 20 leuW_tRNA + 80 leuZ_tRNA + 280 lys1_tRNA + 160 met1_tRNA + 34300 mg2 + 100 phe1_tRNA + 13680 Phosphate + 220 pro1_tRNA + 100 proM_tRNA + rib_70_elo2_b2477_20_cplx + 100 ser1_tRNA + 120 ser2_tRNA + 60 ser3_tRNA + 40 serT_tRNA + 260 serV_tRNA + 240 thr1_tRNA + 120 thr2_tRNA + 60 thr3_tRNA + 20 thrU_tRNA + 100 trpT_tRNA + 220 tyr1_tRNA + 260 val1_tRNA + 80 val2_tRNA + 260 val3_tRNA. tl_elo_b2477_20_rib2, no gene assigned.
- 4947 EF-G.GTP + 408 EF-Tu.GTP.ala1-tRNA + 119 EF-Tu.GTP.ala2-tRNA + 187 EF-Tu.GTP.arg1-tRNA + 17 EF-Tu.GTP.argU-tRNA + 17 EF-Tu.GTP.argX-tRNA + 221 EF-Tu.GTP.asn1-tRNA + 289 EF-Tu.GTP.asp1-tRNA + 85 EF-Tu.GTP.cysT-tRNA + 85 EF-Tu.GTP.gln1-tRNA + 51 EF-Tu.GTP.gln2-tRNA + 238 EF-Tu.GTP.glu1-tRNA + 272 EF-Tu.GTP.gly1-tRNA + 34 EF-Tu.GTP.glyT-tRNA + 85 EF-Tu.GTP.glyU-tRNA + 153 EF-Tu.GTP.hisR-tRNA + 306 EF-Tu.GTP.ile1-tRNA + 323 EF-Tu.GTP.leu1-tRNA + 68 EF-Tu.GTP.leu2-tRNA + 51 EF-Tu.GTP.leuU-tRNA + 17 EF-Tu.GTP.leuW-tRNA + 51 EF-Tu.GTP.leuZ-tRNA + 221 EF-Tu.GTP.lys1-tRNA + 136 EF-Tu.GTP.met1-tRNA + 119 EF-Tu.GTP.phe1-tRNA + 119 EF-Tu.GTP.pro1-tRNA + 17 EF-Tu.GTP.pro2-tRNA + 17 EF-Tu.GTP.proL-tRNA + 68 EF-Tu.GTP.proM-tRNA + 51 EF-Tu.GTP.ser1-tRNA + 17 EF-Tu.GTP.ser2-tRNA + 34 EF-Tu.GTP.ser3-tRNA + 17 EF-Tu.GTP.serT-tRNA + 136 EF-Tu.GTP.serV-tRNA + 102 EF-Tu.GTP.thr1-tRNA + 102 EF-Tu.GTP.thr2-tRNA + 153 EF-Tu.GTP.thr3-tRNA + 34 EF-Tu.GTP.thrU-tRNA + 17 EF-Tu.GTP.trpT-tRNA + 85 EF-Tu.GTP.tyr1-tRNA + 170 EF-Tu.GTP.val1-tRNA + 119 EF-Tu.GTP.val2-tRNA + 136 EF-Tu.GTP.val3-tRNA + 24735 mg2 + rib_ini_b2478_17 -> rib_70_elo1_b2478_17_cplx. tl_elo_b2478_17_rib1, no gene assigned.
- 4930 H2O + rib_70_elo1_b2478_17_cplx -> 4930 EF-G.GDP + 4930 EF-Tu.GDP + 408 ala1_tRNA + 119 ala2_tRNA + 187 arg1_tRNA + 17 argU_tRNA + 17 argX_tRNA + 221 asn1_tRNA + 289 asp1_tRNA + 85 cysT_tRNA + 17 fmet_tRNA + 85 gln1_tRNA + 51 gln2_tRNA + 238 glu1_tRNA + 272 gly1_tRNA + 34 glyT_tRNA + 85 glyU_tRNA + 9860 H+ + 153 hisR_tRNA + 306 ile1_tRNA + 306 leu1_tRNA + 68 leu2_tRNA + 51 leuU_tRNA + 17 leuW_tRNA + 51 leuZ_tRNA + 221 lys1_tRNA + 136 met1_tRNA + 24735 mg2 + 119 phe1_tRNA + 9860 Phosphate + 119 pro1_tRNA + 17 pro2_tRNA + 17 proL_tRNA + 68 proM_tRNA + rib_70_elo2_b2478_17_cplx + 51 ser1_tRNA + 17 ser2_tRNA + 34 ser3_tRNA + 17 serT_tRNA + 136 serV_tRNA + 102 thr1_tRNA + 102 thr2_tRNA + 153 thr3_tRNA + 34 thrU_tRNA + 17 trpT_tRNA + 85 tyr1_tRNA + 170 val1_tRNA + 119 val2_tRNA + 136 val3_tRNA. tl_elo_b2478_17_rib2, no gene assigned.
- 291 EF-G.GTP + 24 EF-Tu.GTP.ala1-tRNA + 7 EF-Tu.GTP.ala2-tRNA + 11 EF-Tu.GTP.arg1-tRNA + EF-Tu.GTP.argU-tRNA + EF-Tu.GTP.argX-tRNA + 13 EF-Tu.GTP.asn1-tRNA + 17 EF-Tu.GTP.asp1-tRNA + 5 EF-Tu.GTP.cysT-tRNA + 5 EF-Tu.GTP.gln1-tRNA + 3 EF-Tu.GTP.gln2-tRNA + 14 EF-Tu.GTP.glu1-tRNA + 16 EF-Tu.GTP.gly1-tRNA + 2 EF-Tu.GTP.glyT-tRNA + 5 EF-Tu.GTP.glyU-tRNA + 9 EF-Tu.GTP.hisR-tRNA + 18 EF-Tu.GTP.ile1-tRNA + 19 EF-Tu.GTP.leu1-tRNA + 4 EF-Tu.GTP.leu2-tRNA + 3 EF-Tu.GTP.leuU-tRNA + EF-Tu.GTP.leuW-tRNA + 3 EF-Tu.GTP.leuZ-tRNA + 13 EF-Tu.GTP.lys1-tRNA + 8 EF-Tu.GTP.met1-tRNA + 7 EF-Tu.GTP.phe1-tRNA + 7 EF-Tu.GTP.pro1-tRNA + EF-Tu.GTP.pro2-tRNA + EF-Tu.GTP.proL-tRNA + 4 EF-Tu.GTP.proM-tRNA + 3 EF-Tu.GTP.ser1-tRNA + EF-Tu.GTP.ser2-tRNA + 2 EF-Tu.GTP.ser3-tRNA + EF-Tu.GTP.serT-tRNA + 8 EF-Tu.GTP.serV-tRNA + 6 EF-Tu.GTP.thr1-tRNA + 6 EF-Tu.GTP.thr2-tRNA + 9 EF-Tu.GTP.thr3-tRNA + 2 EF-Tu.GTP.thrU-tRNA + EF-Tu.GTP.trpT-tRNA + 5 EF-Tu.GTP.tyr1-tRNA + 10 EF-Tu.GTP.val1-tRNA + 7 EF-Tu.GTP.val2-tRNA + 8 EF-Tu.GTP.val3-tRNA + 1455 mg2 + rib_ini_b2478_1 -> rib_70_elo1_b2478_1_cplx. tl_elo_b2478_1_rib1, no gene assigned.
- 290 H2O + rib_70_elo1_b2478_1_cplx -> 290 EF-G.GDP + 290 EF-Tu.GDP + 24 ala1_tRNA + 7 ala2_tRNA + 11 arg1_tRNA + argU_tRNA + argX_tRNA + 13 asn1_tRNA + 17 asp1_tRNA + 5 cysT_tRNA + fmet_tRNA + 5 gln1_tRNA + 3 gln2_tRNA + 14 glu1_tRNA + 16 gly1_tRNA + 2 glyT_tRNA + 5 glyU_tRNA + 580 H+ + 9 hisR_tRNA + 18 ile1_tRNA + 18 leu1_tRNA + 4 leu2_tRNA + 3 leuU_tRNA + leuW_tRNA + 3 leuZ_tRNA + 13 lys1_tRNA + 8 met1_tRNA + 1455 mg2 + 7 phe1_tRNA + 580 Phosphate + 7 pro1_tRNA + pro2_tRNA + proL_tRNA + 4 proM_tRNA + rib_70_elo2_b2478_1_cplx + 3 ser1_tRNA + ser2_tRNA + 2 ser3_tRNA + serT_tRNA + 8 serV_tRNA + 6 thr1_tRNA + 6 thr2_tRNA + 9 thr3_tRNA + 2 thrU_tRNA + trpT_tRNA + 5 tyr1_tRNA + 10 val1_tRNA + 7 val2_tRNA + 8 val3_tRNA. tl_elo_b2478_1_rib2, no gene assigned.
- 2328 EF-G.GTP + 192 EF-Tu.GTP.ala1-tRNA + 56 EF-Tu.GTP.ala2-tRNA + 88 EF-Tu.GTP.arg1-tRNA + 8 EF-Tu.GTP.argU-tRNA + 8 EF-Tu.GTP.argX-tRNA + 104 EF-Tu.GTP.asn1-tRNA + 136 EF-Tu.GTP.asp1-tRNA + 40 EF-Tu.GTP.cysT-tRNA + 40 EF-Tu.GTP.gln1-tRNA + 24 EF-Tu.GTP.gln2-tRNA + 112 EF-Tu.GTP.glu1-tRNA + 128 EF-Tu.GTP.gly1-tRNA + 16 EF-Tu.GTP.glyT-tRNA + 40 EF-Tu.GTP.glyU-tRNA + 72 EF-Tu.GTP.hisR-tRNA + 144 EF-Tu.GTP.ile1-tRNA + 152 EF-Tu.GTP.leu1-tRNA + 32 EF-Tu.GTP.leu2-tRNA + 24 EF-Tu.GTP.leuU-tRNA + 8 EF-Tu.GTP.leuW-tRNA + 24 EF-Tu.GTP.leuZ-tRNA + 104 EF-Tu.GTP.lys1-tRNA + 64 EF-Tu.GTP.met1-tRNA + 56 EF-Tu.GTP.phe1-tRNA + 56 EF-Tu.GTP.pro1-tRNA + 8 EF-Tu.GTP.pro2-tRNA + 8 EF-Tu.GTP.proL-tRNA + 32 EF-Tu.GTP.proM-tRNA + 24 EF-Tu.GTP.ser1-tRNA + 8 EF-Tu.GTP.ser2-tRNA + 16 EF-Tu.GTP.ser3-tRNA + 8 EF-Tu.GTP.serT-tRNA + 64 EF-Tu.GTP.serV-tRNA + 48 EF-Tu.GTP.thr1-tRNA + 48 EF-Tu.GTP.thr2-tRNA + 72 EF-Tu.GTP.thr3-tRNA + 16 EF-Tu.GTP.thrU-tRNA + 8 EF-Tu.GTP.trpT-tRNA + 40 EF-Tu.GTP.tyr1-tRNA + 80 EF-Tu.GTP.val1-tRNA + 56 EF-Tu.GTP.val2-tRNA + 64 EF-Tu.GTP.val3-tRNA + 11640 mg2 + rib_ini_b2478_8 -> rib_70_elo1_b2478_8_cplx. tl_elo_b2478_8_rib1, no gene assigned.
- 2320 H2O + rib_70_elo1_b2478_8_cplx -> 2320 EF-G.GDP + 2320 EF-Tu.GDP + 192 ala1_tRNA + 56 ala2_tRNA + 88 arg1_tRNA + 8 argU_tRNA + 8 argX_tRNA + 104 asn1_tRNA + 136 asp1_tRNA + 40 cysT_tRNA + 8 fmet_tRNA + 40 gln1_tRNA + 24 gln2_tRNA + 112 glu1_tRNA + 128 gly1_tRNA + 16 glyT_tRNA + 40 glyU_tRNA + 4640 H+ + 72 hisR_tRNA + 144 ile1_tRNA + 144 leu1_tRNA + 32 leu2_tRNA + 24 leuU_tRNA + 8 leuW_tRNA + 24 leuZ_tRNA + 104 lys1_tRNA + 64 met1_tRNA + 11640 mg2 + 56 phe1_tRNA + 4640 Phosphate + 56 pro1_tRNA + 8 pro2_tRNA + 8 proL_tRNA + 32 proM_tRNA + rib_70_elo2_b2478_8_cplx + 24 ser1_tRNA + 8 ser2_tRNA + 16 ser3_tRNA + 8 serT_tRNA + 64 serV_tRNA + 48 thr1_tRNA + 48 thr2_tRNA + 72 thr3_tRNA + 16 thrU_tRNA + 8 trpT_tRNA + 40 tyr1_tRNA + 80 val1_tRNA + 56 val2_tRNA + 64 val3_tRNA. tl_elo_b2478_8_rib2, no gene assigned.
- 2079 EF-G.GTP + 187 EF-Tu.GTP.ala1-tRNA + 55 EF-Tu.GTP.ala2-tRNA + 88 EF-Tu.GTP.arg1-tRNA + 11 EF-Tu.GTP.argX-tRNA + 99 EF-Tu.GTP.asn1-tRNA + 99 EF-Tu.GTP.asp1-tRNA + 33 EF-Tu.GTP.cysT-tRNA + 44 EF-Tu.GTP.gln1-tRNA + 55 EF-Tu.GTP.gln2-tRNA + 132 EF-Tu.GTP.glu1-tRNA + 55 EF-Tu.GTP.gly1-tRNA + 33 EF-Tu.GTP.glyT-tRNA + 88 EF-Tu.GTP.hisR-tRNA + 143 EF-Tu.GTP.ile1-tRNA + 11 EF-Tu.GTP.ile2-tRNA + 88 EF-Tu.GTP.leu1-tRNA + 33 EF-Tu.GTP.leu2-tRNA + 44 EF-Tu.GTP.leuU-tRNA + 11 EF-Tu.GTP.leuW-tRNA + 33 EF-Tu.GTP.leuZ-tRNA + 44 EF-Tu.GTP.lys1-tRNA + 55 EF-Tu.GTP.met1-tRNA + 55 EF-Tu.GTP.phe1-tRNA + 44 EF-Tu.GTP.pro1-tRNA + 22 EF-Tu.GTP.pro2-tRNA + 11 EF-Tu.GTP.proL-tRNA + 22 EF-Tu.GTP.proM-tRNA + 33 EF-Tu.GTP.ser1-tRNA + 22 EF-Tu.GTP.ser2-tRNA + 22 EF-Tu.GTP.ser3-tRNA + 33 EF-Tu.GTP.serT-tRNA + 55 EF-Tu.GTP.serV-tRNA + 33 EF-Tu.GTP.thr1-tRNA + 22 EF-Tu.GTP.thr2-tRNA + 55 EF-Tu.GTP.thr3-tRNA + 33 EF-Tu.GTP.thrU-tRNA + 22 EF-Tu.GTP.trpT-tRNA + 22 EF-Tu.GTP.tyr1-tRNA + 55 EF-Tu.GTP.val1-tRNA + 55 EF-Tu.GTP.val2-tRNA + 22 EF-Tu.GTP.val3-tRNA + 10395 mg2 + rib_ini_b2479_11 -> rib_70_elo1_b2479_11_cplx. tl_elo_b2479_11_rib1, no gene assigned.
- 2068 H2O + rib_70_elo1_b2479_11_cplx -> 2068 EF-G.GDP + 2068 EF-Tu.GDP + 187 ala1_tRNA + 55 ala2_tRNA + 88 arg1_tRNA + 11 argX_tRNA + 99 asn1_tRNA + 99 asp1_tRNA + 33 cysT_tRNA + 11 fmet_tRNA + 44 gln1_tRNA + 55 gln2_tRNA + 132 glu1_tRNA + 55 gly1_tRNA + 33 glyT_tRNA + 4136 H+ + 88 hisR_tRNA + 143 ile1_tRNA + 11 ile2_tRNA + 88 leu1_tRNA + 33 leu2_tRNA + 44 leuU_tRNA + 11 leuW_tRNA + 33 leuZ_tRNA + 33 lys1_tRNA + 55 met1_tRNA + 10395 mg2 + 55 phe1_tRNA + 4136 Phosphate + 44 pro1_tRNA + 22 pro2_tRNA + 11 proL_tRNA + 22 proM_tRNA + rib_70_elo2_b2479_11_cplx + 33 ser1_tRNA + 22 ser2_tRNA + 22 ser3_tRNA + 33 serT_tRNA + 55 serV_tRNA + 33 thr1_tRNA + 22 thr2_tRNA + 55 thr3_tRNA + 33 thrU_tRNA + 22 trpT_tRNA + 22 tyr1_tRNA + 55 val1_tRNA + 55 val2_tRNA + 22 val3_tRNA. tl_elo_b2479_11_rib2, no gene assigned.
- 189 EF-G.GTP + 17 EF-Tu.GTP.ala1-tRNA + 5 EF-Tu.GTP.ala2-tRNA + 8 EF-Tu.GTP.arg1-tRNA + EF-Tu.GTP.argX-tRNA + 9 EF-Tu.GTP.asn1-tRNA + 9 EF-Tu.GTP.asp1-tRNA + 3 EF-Tu.GTP.cysT-tRNA + 4 EF-Tu.GTP.gln1-tRNA + 5 EF-Tu.GTP.gln2-tRNA + 12 EF-Tu.GTP.glu1-tRNA + 5 EF-Tu.GTP.gly1-tRNA + 3 EF-Tu.GTP.glyT-tRNA + 8 EF-Tu.GTP.hisR-tRNA + 13 EF-Tu.GTP.ile1-tRNA + EF-Tu.GTP.ile2-tRNA + 8 EF-Tu.GTP.leu1-tRNA + 3 EF-Tu.GTP.leu2-tRNA + 4 EF-Tu.GTP.leuU-tRNA + EF-Tu.GTP.leuW-tRNA + 3 EF-Tu.GTP.leuZ-tRNA + 4 EF-Tu.GTP.lys1-tRNA + 5 EF-Tu.GTP.met1-tRNA + 5 EF-Tu.GTP.phe1-tRNA + 4 EF-Tu.GTP.pro1-tRNA + 2 EF-Tu.GTP.pro2-tRNA + EF-Tu.GTP.proL-tRNA + 2 EF-Tu.GTP.proM-tRNA + 3 EF-Tu.GTP.ser1-tRNA + 2 EF-Tu.GTP.ser2-tRNA + 2 EF-Tu.GTP.ser3-tRNA + 3 EF-Tu.GTP.serT-tRNA + 5 EF-Tu.GTP.serV-tRNA + 3 EF-Tu.GTP.thr1-tRNA + 2 EF-Tu.GTP.thr2-tRNA + 5 EF-Tu.GTP.thr3-tRNA + 3 EF-Tu.GTP.thrU-tRNA + 2 EF-Tu.GTP.trpT-tRNA + 2 EF-Tu.GTP.tyr1-tRNA + 5 EF-Tu.GTP.val1-tRNA + 5 EF-Tu.GTP.val2-tRNA + 2 EF-Tu.GTP.val3-tRNA + 945 mg2 + rib_ini_b2479_1 -> rib_70_elo1_b2479_1_cplx. tl_elo_b2479_1_rib1, no gene assigned.
- 188 H2O + rib_70_elo1_b2479_1_cplx -> 188 EF-G.GDP + 188 EF-Tu.GDP + 17 ala1_tRNA + 5 ala2_tRNA + 8 arg1_tRNA + argX_tRNA + 9 asn1_tRNA + 9 asp1_tRNA + 3 cysT_tRNA + fmet_tRNA + 4 gln1_tRNA + 5 gln2_tRNA + 12 glu1_tRNA + 5 gly1_tRNA + 3 glyT_tRNA + 376 H+ + 8 hisR_tRNA + 13 ile1_tRNA + ile2_tRNA + 8 leu1_tRNA + 3 leu2_tRNA + 4 leuU_tRNA + leuW_tRNA + 3 leuZ_tRNA + 3 lys1_tRNA + 5 met1_tRNA + 945 mg2 + 5 phe1_tRNA + 376 Phosphate + 4 pro1_tRNA + 2 pro2_tRNA + proL_tRNA + 2 proM_tRNA + rib_70_elo2_b2479_1_cplx + 3 ser1_tRNA + 2 ser2_tRNA + 2 ser3_tRNA + 3 serT_tRNA + 5 serV_tRNA + 3 thr1_tRNA + 2 thr2_tRNA + 5 thr3_tRNA + 3 thrU_tRNA + 2 trpT_tRNA + 2 tyr1_tRNA + 5 val1_tRNA + 5 val2_tRNA + 2 val3_tRNA. tl_elo_b2479_1_rib2, no gene assigned.
- 945 EF-G.GTP + 85 EF-Tu.GTP.ala1-tRNA + 25 EF-Tu.GTP.ala2-tRNA + 40 EF-Tu.GTP.arg1-tRNA + 5 EF-Tu.GTP.argX-tRNA + 45 EF-Tu.GTP.asn1-tRNA + 45 EF-Tu.GTP.asp1-tRNA + 15 EF-Tu.GTP.cysT-tRNA + 20 EF-Tu.GTP.gln1-tRNA + 25 EF-Tu.GTP.gln2-tRNA + 60 EF-Tu.GTP.glu1-tRNA + 25 EF-Tu.GTP.gly1-tRNA + 15 EF-Tu.GTP.glyT-tRNA + 40 EF-Tu.GTP.hisR-tRNA + 65 EF-Tu.GTP.ile1-tRNA + 5 EF-Tu.GTP.ile2-tRNA + 40 EF-Tu.GTP.leu1-tRNA + 15 EF-Tu.GTP.leu2-tRNA + 20 EF-Tu.GTP.leuU-tRNA + 5 EF-Tu.GTP.leuW-tRNA + 15 EF-Tu.GTP.leuZ-tRNA + 20 EF-Tu.GTP.lys1-tRNA + 25 EF-Tu.GTP.met1-tRNA + 25 EF-Tu.GTP.phe1-tRNA + 20 EF-Tu.GTP.pro1-tRNA + 10 EF-Tu.GTP.pro2-tRNA + 5 EF-Tu.GTP.proL-tRNA + 10 EF-Tu.GTP.proM-tRNA + 15 EF-Tu.GTP.ser1-tRNA + 10 EF-Tu.GTP.ser2-tRNA + 10 EF-Tu.GTP.ser3-tRNA + 15 EF-Tu.GTP.serT-tRNA + 25 EF-Tu.GTP.serV-tRNA + 15 EF-Tu.GTP.thr1-tRNA + 10 EF-Tu.GTP.thr2-tRNA + 25 EF-Tu.GTP.thr3-tRNA + 15 EF-Tu.GTP.thrU-tRNA + 10 EF-Tu.GTP.trpT-tRNA + 10 EF-Tu.GTP.tyr1-tRNA + 25 EF-Tu.GTP.val1-tRNA + 25 EF-Tu.GTP.val2-tRNA + 10 EF-Tu.GTP.val3-tRNA + 4725 mg2 + rib_ini_b2479_5 -> rib_70_elo1_b2479_5_cplx. tl_elo_b2479_5_rib1, no gene assigned.
- 940 H2O + rib_70_elo1_b2479_5_cplx -> 940 EF-G.GDP + 940 EF-Tu.GDP + 85 ala1_tRNA + 25 ala2_tRNA + 40 arg1_tRNA + 5 argX_tRNA + 45 asn1_tRNA + 45 asp1_tRNA + 15 cysT_tRNA + 5 fmet_tRNA + 20 gln1_tRNA + 25 gln2_tRNA + 60 glu1_tRNA + 25 gly1_tRNA + 15 glyT_tRNA + 1880 H+ + 40 hisR_tRNA + 65 ile1_tRNA + 5 ile2_tRNA + 40 leu1_tRNA + 15 leu2_tRNA + 20 leuU_tRNA + 5 leuW_tRNA + 15 leuZ_tRNA + 15 lys1_tRNA + 25 met1_tRNA + 4725 mg2 + 25 phe1_tRNA + 1880 Phosphate + 20 pro1_tRNA + 10 pro2_tRNA + 5 proL_tRNA + 10 proM_tRNA + rib_70_elo2_b2479_5_cplx + 15 ser1_tRNA + 10 ser2_tRNA + 10 ser3_tRNA + 15 serT_tRNA + 25 serV_tRNA + 15 thr1_tRNA + 10 thr2_tRNA + 25 thr3_tRNA + 15 thrU_tRNA + 10 trpT_tRNA + 10 tyr1_tRNA + 25 val1_tRNA + 25 val2_tRNA + 10 val3_tRNA. tl_elo_b2479_5_rib2, no gene assigned.